Pathway: Teichoic acid biosynthesis - Propionibacterium freudenreichii subsp. freudenreichii DSM 20271
KEGG pathway pfre00552
Organism: Propionibacterium freudenreichii subsp. freudenreichii DSM 20271 (Prokaryotes > Bacteria > Actinomycetota > Propionibacterium)
Derived from the reference map by orthology, which does not show that the pathway is active here.
Class: Metabolism > Glycan biosynthesis and metabolism

Teichoic acids (TAs) are a class of cell surface glycopolymers found in the cell wall of Gram-positive bacteria. They are anionic polymers consisting of glycerol phosphate (GroP) or ribitol phosphate (RboP) repeat units linked by phosphodiester bonds. There are two types of teichoic acids: wall teichoic acid (WTA), which is attached to peptidoglycan by a disaccharide linkage unit, and lipoteichoic acid (LTA), which is attached to the plasma membrane by the Glc-DAG anchor. The repat units of both WTA and LTA may further be modified by glycosyl residues and/or D-alanine esters, generating structural variations.

Reactions:
- di-trans,poly-cis-Undecaprenyl diphosphate => di-trans,poly-cis-Undecaprenyl phosphate. di-trans,poly-cis-Undecaprenyl diphosphate + H2O <=> di-trans,poly-cis-Undecaprenyl phosphate + Orthophosphate (R05627, EC 3.6.1.27). Catalysed by undecaprenyl-diphosphatase: RM25_1340.
- UDP-N-acetyl-D-glucosamine + di-trans,poly-cis-Undecaprenyl phosphate => N-Acetyl-alpha-D-glucosaminyl-diphospho-ditrans,octacis-undecaprenol. UDP-N-acetyl-D-glucosamine + di-trans,poly-cis-Undecaprenyl phosphate <=> N-Acetyl-alpha-D-glucosaminyl-diphospho-ditrans,octacis-undecaprenol + UMP (R12859, EC 2.7.8.33). Catalysed by UDP-GlcNAc:undecaprenyl-phosphate/decaprenyl-phosphate GlcNAc-1-phosphate transferase: RM25_1137.
